One subsystem of SRR9275564.asm1 (Gibbons-Lab/2021_microbiome_course_data), a genome-scale metabolic model of an organism or community that the file does not name: 28 reactions and 29 genes.
The model file names no subsystems; reactions are grouped by the subsystem or pathway that their identifiers have in BiGG, VMH, KEGG or MetaCyc, so a group may be only a fragment of its pathway.

reaction | equation | compartment | EC | gene rule | PMID
Adenylosuccinate synthase | L-Aspartate + GTP + IMP → N6-(1,2-Dicarboxyethyl)-AMP + GDP + 2 H+ + Phosphate | cytosol | 6.3.4.4 | k141_122_209 | -
Adenylsuccinate lyase | N6-(1,2-Dicarboxyethyl)-AMP ⇌ AMP + Fumarate | cytosol | 4.3.2.2 | k141_205_13 | -
Adenylosuccinate lyase | (S)-2-[5-Amino-1-(5-phospho-D-ribosyl)imidazole-4-carboxamido]succinate ⇌ 5-Amino-1-(5-Phospho-D-ribosyl)imidazole-4-carboxamide + Fumarate | cytosol | 4.3.2.2 | k141_205_13 | -
Phosphoribosylaminoimidazolecarboxamide formyltransferase | 10-Formyltetrahydrofolate + 5-Amino-1-(5-Phospho-D-ribosyl)imidazole-4-carboxamide ⇌ 5-Formamido-1-(5-phospho-D-ribosyl)imidazole-4-carboxamide + 5,6,7,8-Tetrahydrofolate | cytosol | 2.1.2.3 | k141_138_6 or k141_56_7 | -
IMP cyclohydrolase | H2O + IMP ⇌ 5-Formamido-1-(5-phospho-D-ribosyl)imidazole-4-carboxamide | cytosol | 2.1.2.3, 3.5.4.10 | k141_138_6 or k141_56_7 | -
Phosphoribosylglycinamide formyltransferase | 10-Formyltetrahydrofolate + N1-(5-Phospho-D-ribosyl)glycinamide ⇌ N2-Formyl-N1-(5-phospho-D-ribosyl)glycinamide + H+ + 5,6,7,8-Tetrahydrofolate | cytosol | 2.1.2.2 | k141_199_104 or k141_301_141 or k141_362_67 | -
Phosphoribosylformylglycinamidine synthase | ATP + N2-Formyl-N1-(5-phospho-D-ribosyl)glycinamide + L-Glutamine + H2O → ADP + 2-(Formamido)-N1-(5-phospho-D-ribosyl)acetamidine + L-Glutamate + 2 H+ + Phosphate | cytosol | 6.3.5.3 | k141_122_159 | -
Phosphoribosylaminoimidazole synthase | ATP + 2-(Formamido)-N1-(5-phospho-D-ribosyl)acetamidine → ADP + 5-amino-1-(5-phospho-D-ribosyl)imidazole + H+ + Phosphate | cytosol | 6.3.3.1 | k141_362_67 | -
Phosphoribosylaminoimidazole carboxylase | 5-amino-1-(5-phospho-D-ribosyl)imidazole + ATP + Bicarbonate → 5-phosphoribosyl-5-carboxyaminoimidazole + ADP + H+ + Phosphate | cytosol | 6.3.4.18 | k141_180_22 | -
Phosphoribosylaminoimidazole carboxylase (mutase rxn) | 5-amino-1-(5-phospho-D-ribosyl)imidazole-4-carboxylate ⇌ 5-phosphoribosyl-5-carboxyaminoimidazole | cytosol | 5.4.99.18 | k141_180_22 | -
Fumarate dependent DHORD | (S)-Dihydroorotate + Fumarate → Orotate + Succinate | cytosol | 1.3.98.1 | k141_225_17 or k141_301_173 | -
Orotate phosphoribosyltransferase | Orotidine 5'-phosphate + Diphosphate ⇌ Orotate + 5-Phospho-alpha-D-ribose 1-diphosphate | cytosol | 2.4.2.10 | k141_120_31 | -
Glutamine phosphoribosyldiphosphate amidotransferase | L-Glutamine + H2O + 5-Phospho-alpha-D-ribose 1-diphosphate → L-Glutamate + Diphosphate + 5-Phospho-beta-D-ribosylamine | cytosol | 2.4.2.14 | k141_203_125 or k141_301_102 | -
Phosphoribosylglycinamide synthase | ATP + Glycine + 5-Phospho-beta-D-ribosylamine ⇌ ADP + N1-(5-Phospho-D-ribosyl)glycinamide + H+ + Phosphate | cytosol | 6.3.4.13 | k141_362_67 | -
GAR transformylase-T | ATP + Formate + N1-(5-Phospho-D-ribosyl)glycinamide → ADP + N2-Formyl-N1-(5-phospho-D-ribosyl)glycinamide + H+ + Phosphate | cytosol | 2.1.2.- | k141_199_104 or k141_301_141 | -
Aspartate carbamoyltransferase | L-Aspartate + Carbamoyl phosphate → N-Carbamoyl-L-aspartate + H+ + Phosphate | cytosol | 2.1.3.2 | k141_152_14 or k141_301_104 or (k141_152_14 and k141_152_15) or (k141_152_14 and k141_203_66) | -
Dihydroorotase | (S)-Dihydroorotate + H2O ⇌ N-Carbamoyl-L-aspartate + H+ | cytosol | 3.5.2.3 | k141_203_66 or k141_301_104 | -
CTP synthase (glutamine) | ATP + L-Glutamine + H2O + UTP → ADP + CTP + L-Glutamate + 2 H+ + Phosphate | cytosol | 6.3.4.2 | k141_152_46 | -
Dihydoorotic acid dehydrogenase (quinone8) | (S)-Dihydroorotate + Ubiquinone-8 → Orotate + Ubiquinol-8 | cytosol | - | (k141_225_17 and k141_301_174) or (k141_301_173 and k141_301_174) | -
Dihydroorotic acid (menaquinone-8) | (S)-Dihydroorotate + Menaquinone 8 → Menaquinol 8 + Orotate | cytosol | - | k141_301_173 and k141_301_174 | -
Dihydoorotic acid dehydrogenase  irreversible | (S)-Dihydroorotate + O2 → Hydrogen peroxide + Orotate | cytosol | 1.3.99.11 | k141_301_173 or (k141_301_173 and k141_301_174) | -
IMP dehydrogenase | H2O + IMP + Nicotinamide adenine dinucleotide → H+ + Nicotinamide adenine dinucleotide - reduced + Xanthosine 5'-phosphate | cytosol | 1.1.1.205 | k141_205_26 | -
GMP synthase | ATP + Ammonium + Xanthosine 5'-phosphate → AMP + GMP + 2 H+ + Diphosphate | cytosol | 6.3.5.2 | k141_329_15 or k141_329_16 | -
Guanylate kinase  GMPdATP | DATP + GMP ⇌ DADP + GDP | cytosol | 2.7.4.8 | k141_225_178 | -
GMP synthase | ATP + L-Glutamine + H2O + Xanthosine 5'-phosphate → AMP + L-Glutamate + GMP + 2 H+ + Diphosphate | cytosol | 6.3.5.2 | k141_329_15 or k141_329_16 | -
Orotidine-5'-phosphate decarboxylase | H+ + Orotidine 5'-phosphate → CO2 + UMP | cytosol | 4.1.1.23 | k141_115_117 | -
Phosphoribosylaminoimidazolesuccinocarboxamide synthase | 5-amino-1-(5-phospho-D-ribosyl)imidazole-4-carboxylate + L-Aspartate + ATP → (S)-2-[5-Amino-1-(5-phospho-D-ribosyl)imidazole-4-carboxamido]succinate + ADP + H+ + Phosphate | cytosol | 6.3.2.6 | k141_115_126 | -
YUMP synthetase | Alpha-D-Ribose 5-phosphate + Uracil ⇌ H2O + Pseudouridine 5 phosphate | cytosol | - | k141_262_14 or (k141_120_49 and k141_205_12) | -

Genes: k141_205_13, k141_122_209, k141_138_6, k141_56_7, k141_180_22, k141_152_14, k141_301_104, k141_152_15, k141_203_66, k141_152_46, k141_225_17, k141_301_174, k141_301_173, k141_199_104, k141_301_141, k141_362_67, k141_225_178, k141_203_125, k141_301_102, k141_329_15, k141_329_16, k141_205_26, k141_115_117, k141_120_31, k141_115_126, k141_122_159, k141_262_14, k141_120_49, k141_205_12

Subsystem: Purine and Pyrimidine Biosynthesis